2702.99 (emmamglass/bacterialvaginosis_interactions): Starch and sucrose metabolism
Organism: Gardnerella vaginalis
9 reactions and 12 genes.
The model file names no subsystems; reactions are grouped by the subsystem or pathway that their identifiers have in BiGG, VMH, KEGG or MetaCyc, so a group may be only a fragment of its pathway.
Identifiers like aarg:Aargi30884_05980 are KEGG genes, often of other species, which seem to stand in for this genome's matching genes.

1. beta-D-Glucose 1-phosphate 1,6-phosphomutase (rxn01967_c), EC 5.4.2.6
   beta-D-Glucose 1-phosphate <=> beta-D-Glucose 6-phosphate  (cytosol)
   Genes: aarg:Aargi30884_05980

2. 1,4-alpha-D-Glucan:orthophosphate alpha-D-glucosyltransferase (rxn31426_c), EC 2.4.1.1
   Amylose + Glucose-1-phosphate <=> Phosphate + Starch  (cytosol)
   Genes: ppac:PAP_09225 or gvg:HMPREF0421_21288 or gvg:HMPREF0421_20239 or gvg:HMPREF0421_20237 or gvh:HMPREF9231_0024 or gva:HMPREF0424_0610

3. D-Glucoside glucohydrolase (rxn06403_c), EC 3.2.1.21
   D-Glucoside + H2O <=> D-Glucose + ROH  (cytosol)
   Genes: now:GBF35_11770

4. Cellobiose Glucohydrolase (rxn33580_c), EC 3.2.1.21
   CELB + H2O <=> 2 beta-D-Glucose  (cytosol)
   Genes: now:GBF35_11770

5. Isomaltose 6-alpha-D-glucanohydrolase (rxn15233_c), EC 3.2.1.10
   Brachiose + H2O <=> beta-D-Glucose + ALPHA-D-GLUCOSE  (cytosol)
   Genes: gvh:HMPREF9231_0082

6. maltose glucohydrolase (rxn32595_c), EC 3.2.1.20
   H2O + Maltose <=> 2 ALPHA-D-GLUCOSE  (cytosol)
   Genes: gwc:GWCH70_0704

7. R06088 (rxn28256_c), EC 3.2.1.20, 3.2.1.26, 3.2.1.48
   H2O + Sucrose <=> FRUCTOSE + ALPHA-D-GLUCOSE  (cytosol)
   Genes: gwc:GWCH70_0704

8. Hexokinase (rxn38344_c), EC 2.7.1.1, 2.7.1.4
   ATP + FRUCTOSE <=> ADP + H+ + 6-O-phosphonato-beta-D-fructofuranose  (cytosol)
   Genes: gvh:HMPREF9231_0350

9. Maltose alpha-D-glucosylmutase (rxn15226_c), EC 5.4.99.16
   Maltose <=> TRHL  (cytosol)
   Genes: gvh:HMPREF9231_1307